SRR9220358.asm1 (Gibbons-Lab/2021_microbiome_course_data): Cofactor and Prosthetic Group Metabolism
Organism: an organism or community that the file does not name
22 reactions and 28 genes.
The model file names no subsystems; reactions are grouped by the subsystem or pathway that their identifiers have in BiGG, VMH, KEGG or MetaCyc, so a group may be only a fragment of its pathway.

1. Alkaline phosphatase (Dihydroneopterin) (AKP1_2)
   2-Amino-4-hydroxy-6-(erythro-1,2,3-trihydroxypropyl)dihydropteridine triphosphate + 3 H2O => Dihydroneopterin + 2 H+ + 3 Phosphate  (cytosol)
   Genes: k141_69_119

2. GTP cyclohydrolase II (GTPCII_1)
   GTP + 3 H2O => 2 5 Diamino 6 hydroxy 4 5 phosphoribosylamino pyrimidine + Formate + 2 H+ + Diphosphate  (cytosol)
   Genes: k141_94_58

3. ATP:GTP 3'-diphosphotransferase (GTPDPK_1), EC 2.7.6.5
   ATP + GTP => AMP + Guanosine 3'-diphosphate 5'-triphosphate + H+  (cytosol)
   Genes: k141_28_109
   Rhea 22088, 22089; KEGG R00429; MetaNetX MNXR100457

4. Hydroxymethylpyrimidine kinase (ATP) (HMPK1_1)
   4-Amino-5-hydroxymethyl-2-methylpyrimidine + ATP => 4-Amino-2-methyl-5-phosphomethylpyrimidine + ADP + H+  (cytosol)
   Genes: k141_64_130

5. 6-hydroxymethyl-dihydropterin pyrophosphokinase (HPPK2_1)
   6-hydroxymethyl dihydropterin + ATP => 6-hydroxymethyl-dihydropterin pyrophosphate + AMP + H+  (cytosol)
   Genes: k141_119_32

6. Lipoate-ATP adenylate transferase (LIPATPT_2)
   ATP + H+ + Lipoate => Lipoyl-AMP + Diphosphate  (cytosol)
   Genes: k141_62_131

7. Nicotinamide ribonucleotide phosphohydrolase (NMNHYD_1)
   H2O + NMN => Phosphate + N Ribosylnicotinamide  (cytosol)
   Genes: k141_52_88

8. Purine-nucleoside phosphorylase (PNP_1)
   Phosphate + N Ribosylnicotinamide <=> Nicotinamide + Alpha-D-Ribose 1-phosphate + H+  (cytosol)
   Genes: k141_62_133

9. Nucleotide phosphatase (NP1_1)
   Nicotinate D-ribonucleoside + Phosphate <=> Nicotinate + Alpha-D-Ribose 1-phosphate + H+  (cytosol)
   Genes: k141_62_133

10. Pantothenate synthase (PANTS_1)
   Beta-Alanine + ATP + (R)-Pantoate => AMP + (R)-Pantothenate + Diphosphate + H+  (cytosol)
   Genes: k141_119_23

11. Phosphopantothenate-cysteine ligase (PPNCL2_1)
   D-4'-Phosphopantothenate + CTP + L-Cysteine => N-((R)-4-Phosphopantothenoyl)-L-cysteine + CMP + Diphosphate + H+  (cytosol)
   Genes: k141_28_99

12. Pyridoxal kinase (PYDXK_1)
   ATP + Pyridoxal => ADP + Pyridoxal 5'-phosphate + H+  (cytosol)
   Genes: k141_64_130

13. Riboflavin synthase (RBFSa_1)
   4-(1-D-Ribitylamino)-5-aminouracil + 3,4-dihydroxy-2-butanone 4-phosphate => 6,7-Dimethyl-8-(1-D-ribityl)lumazine + 2 H2O + Phosphate  (cytosol)
   Genes: k141_69_88

14. Staphyloferrin A Mediated Iron Acquisition (SMIA1)
   Fe2+ + Staphyloferrin A <=> Iron bound extracellular staphyloferrin A  (extracellular space)
   Genes: k141_36_65 and k141_36_67 and k141_94_36

15. Staphyloferrin B Mediated Iron Acquisition (SMIB1)
   Fe2+ + Staphyloferrin B <=> Iron bound extracellular staphyloferrin B  (extracellular space)
   Genes: k141_36_65 and k141_36_67 and k141_94_36

16. Superoxide dismutase (SPODM_1)
   2 Superoxide anion + 2 H+ => Hydrogen peroxide + O2  (cytosol)
   Genes: k141_52_54

17. Hydrogen peroxide reductase (thioredoxin) (THIORDXi), EC 1.11.1.15, 1.11.1.16
   Hydrogen peroxide + Reduced thioredoxin => 2 H2O + Oxidized thioredoxin  (cytosol)
   Genes: k141_122_15 or k141_36_83 or k141_79_169 or (k141_122_15 and k141_36_83) or (k141_122_15 and k141_53_222) or (k141_53_222 and k141_53_310) or (k141_53_222 and k141_69_8) or (k141_122_15 and k141_36_83 and k141_36_84) or (k141_36_83 and k141_36_84 and k141_53_310)
   MetaNetX MNXR104815

18. Thiazole phosphate synthesis (THZPSN_1)
   ATP + L-Cysteine + 1-deoxy-D-xylulose 5-phosphate + L-Tyrosine => 4-Hydroxy-benzyl alcohol + 4-Methyl-5-(2-phosphoethyl)-thiazole + L-Alanine + AMP + CO2 + H2O + Diphosphate + H+  (cytosol)
   Genes: k141_53_264

19. Uroporphyrinogen methyltransferase (UPP3MT_3)
   2 S-Adenosyl-L-methionine + Uroporphyrinogen III => 2 S-Adenosyl-L-homocysteine + Dihydrosirohydrochlorin + H+  (cytosol)
   Genes: k141_20_153

20. Glycine-cleavage complex (GCCa_1)
   GcvH N6-(lipoyl)lysine + Glycine + H+ => CO2 + S-Aminomethyldihydrolipoylprotein (gcvH)  (cytosol)
   Genes: k141_68_65 and k141_68_66

21. Glycine cleavage complex (GCCb_1)
   S-Aminomethyldihydrolipoylprotein (gcvH) + 5,6,7,8-Tetrahydrofolate => Dihydrolipolprotein (gcvH) + 5,10-Methylenetetrahydrofolate + Ammonium  (cytosol)
   Genes: k141_68_64 and k141_68_65

22. Glycine-cleavage complex (GCCc_1)
   Dihydrolipolprotein (gcvH) + NAD+ <=> GcvH N6-(lipoyl)lysine + H+ + NADH  (cytosol)
   Genes: k141_119_5 and k141_68_65